A KEGG organism pathway
Organism: Betaproteobacteria bacterium UKL13-2 (Prokaryotes > Bacteria > Betaproteobacteria > unclassified Betaproteobacteria)
Projected from a reference pathway through KEGG orthologs, so not all of it need apply to this organism.

[Genes]
- AEM42_03300: 16S ribosomal RNA [K01977]
- AEM42_08195: 16S ribosomal RNA [K01977]
- AEM42_03315: 23S ribosomal RNA [K01980]
- AEM42_08210: 23S ribosomal RNA [K01980]
- AEM42_03320: 5S ribosomal RNA [K01985]
- AEM42_08215: 5S ribosomal RNA [K01985]
- rpsA (AEM42_09960): 30S ribosomal protein S1 [K02945]
- AEM42_12430: 30S ribosomal protein S2 [K02967]
- AEM42_15075: 30S ribosomal protein S3 [K02982]
- AEM42_14970: 30S ribosomal protein S4 [K02986]
- AEM42_15005: 30S ribosomal protein S5 [K02988]
- rpsF (AEM42_07170): 30S ribosomal protein S6 [K02990]
- AEM42_15125: 30S ribosomal protein S7 [K02992]
- AEM42_15020: 30S ribosomal protein S8 [K02994]
- AEM42_14485: 30S ribosomal protein S9 [K02996]
- rpsJ (AEM42_15110): 30S ribosomal protein S10 [K02946]
- AEM42_14975: 30S ribosomal protein S11 [K02948]
- AEM42_15130: 30S ribosomal protein S12 [K02950]
- AEM42_14980: 30S ribosomal protein S13 [K02952]
- AEM42_15025: 30S ribosomal protein S14 [K02954]
- AEM42_12730: 30S ribosomal protein S15 [K02956]
- rpsP (AEM42_15300): 30S ribosomal protein S16 [K02959]
- AEM42_15060: 30S ribosomal protein S17 [K02961]
- AEM42_07175: 30S ribosomal protein S18 [K02963]
- AEM42_15085: 30S ribosomal protein S19 [K02965]
- AEM42_14845: 30S ribosomal protein S20 [K02968]
- AEM42_03160: 30S ribosomal protein S21 [K02970]
- AEM42_15155: 50S ribosomal protein L1 [K02863]
- AEM42_15090: 50S ribosomal protein L2 [K02886]
- AEM42_15105: 50S ribosomal protein L3 [K02906]
- AEM42_15100: 50S ribosomal protein L4 [K02926]
- AEM42_15030: 50S ribosomal protein L5 [K02931]
- AEM42_15015: 50S ribosomal protein L6 [K02933]
- AEM42_07180: 50S ribosomal protein L9 [K02939]
- AEM42_15150: 50S ribosomal protein L10 [K02864]
- AEM42_15160: 50S ribosomal protein L11 [K02867]
- rplL (AEM42_15145): 50S ribosomal protein L7/L12 [K02935]
- AEM42_14490: 50S ribosomal protein L13 [K02871]
- AEM42_15040: 50S ribosomal protein L14 [K02874]
- AEM42_14995: 50S ribosomal protein L15 [K02876]
- AEM42_15070: 50S ribosomal protein L16 [K02878]
- AEM42_14960: 50S ribosomal protein L17 [K02879]
- AEM42_15010: 50S ribosomal protein L18 [K02881]
- AEM42_15315: 50S ribosomal protein L19 [K02884]
- rplT (AEM42_10170): 50S ribosomal protein L20 [K02887]
- AEM42_05025: 50S ribosomal protein L21 [K02888]
- AEM42_15080: 50S ribosomal protein L22 [K02890]
- rplW (AEM42_15095): 50S ribosomal protein L23 [K02892]
- rplX (AEM42_15035): 50S ribosomal protein L24 [K02895]
- AEM42_03890: 50S ribosomal protein L25 [K02897]
- rpmA (AEM42_05020): 50S ribosomal protein L27 [K02899]
- rpmB (AEM42_13670): 50S ribosomal protein L28 [K02902]
- AEM42_15065: 50S ribosomal protein L29 [K02904]
- AEM42_15000: 50S ribosomal protein L30 [K02907]
- AEM42_14305: 50S ribosomal protein L31 type
- rpmF (AEM42_07375): 50S ribosomal protein L32 [K02911]
- rpmG (AEM42_13665): 50S ribosomal protein L33 [K02913]
- AEM42_01740: 50S ribosomal protein L34 [K02914]
- AEM42_10175: 50S ribosomal protein L35 [K02916]

The pathway described above: Ribosome - Betaproteobacteria bacterium UKL13-2
KEGG pathway beb03010
Class: Genetic Information Processing > Translation
